One subsystem of v4.1.2 (JBiaggi/GECKO), a genome-scale metabolic model of Yarrowia lipolytica: 40 reactions and 15 genes.

1. acetylglutamate kinase, EC 1.2.1.38, 2.7.2.8
   3.38427 prot_Q6CE87 [cytoplasm] + ATP [mitochondrion] + N-acetyl-L-glutamate [mitochondrion] -> ADP [mitochondrion] + N-acetyl-L-gamma-glutamyl phosphate [mitochondrion]
   Genes: YALI0B17666g
   Note: Reaction included due to orthology and bidirectional BLAST with S. cerevisiae gene, added by getModelFromHomology

2. N-acetyl-g-glutamyl-phosphate reductase, EC 1.2.1.38, 2.7.2.8
   3.38427 prot_Q6CE87 [cytoplasm] + H+ [mitochondrion] + N-acetyl-L-gamma-glutamyl phosphate [mitochondrion] + NADPH [mitochondrion] -> 2-acetamido-5-oxopentanoate [mitochondrion] + NADP(+) [mitochondrion] + phosphate [mitochondrion]
   Genes: YALI0B17666g
   Note: Reaction included due to orthology and bidirectional BLAST with S. cerevisiae gene, added by getModelFromHomology

3. acteylornithine transaminase, EC 2.6.1.11
   0.157052 prot_Q6C846 [cytoplasm] + 2-acetamido-5-oxopentanoate [mitochondrion] + L-glutamate [mitochondrion] -> 2-oxoglutarate [mitochondrion] + N(2)-acetyl-L-ornithine [mitochondrion]
   Genes: YALI0D22847g
   Note: Reaction included due to orthology and bidirectional BLAST with S. cerevisiae gene, added by getModelFromHomology

4. L-alanine transaminase, EC 2.6.1.2
   2.49863 prot_Q6CA32 [cytoplasm] + 2-oxoglutarate [mitochondrion] + L-alanine [mitochondrion] -> L-glutamate [mitochondrion] + pyruvate [mitochondrion]
   Genes: YALI0D06325g
   Note: Reaction included due to orthology and bidirectional BLAST with S. cerevisiae gene, added by getModelFromHomology

5. aspartate transaminase, EC 2.6.1.1
   0.0197297 prot_Q6CFZ7 [cytoplasm] + L-glutamate [mitochondrion] + oxaloacetate [mitochondrion] -> 2-oxoglutarate [mitochondrion] + L-aspartate [mitochondrion]
   Genes: YALI0B02178g
   Evidence: PMID 1482685
   Note: Reaction included due to orthology with S. cerevisiae gene

6. L-erythro-4-hydroxyglutamate:2-oxoglutarate aminotransferase, EC 2.6.1.1
   0.0410524 prot_Q6CFZ7 [cytoplasm] + 2-oxoglutarate [mitochondrion] + erythro-4-hydroxy-L-glutamic acid [mitochondrion] -> 4-hydroxy-2-oxoglutarate [mitochondrion] + L-glutamate [mitochondrion]
   Genes: YALI0B02178g
   Note: Reaction included due to orthology with S. cerevisiae gene

7. aspartate transaminase, EC 2.6.1.1
   0.0195763 prot_Q6BZZ9 [cytoplasm] + L-glutamate [mitochondrion] + oxaloacetate [mitochondrion] -> 2-oxoglutarate [mitochondrion] + L-aspartate [mitochondrion]
   Genes: YALI0F29337g
   Evidence: PMID 1482685
   Note: Reaction included due to orthology with S. cerevisiae gene

8. L-erythro-4-hydroxyglutamate:2-oxoglutarate aminotransferase, EC 2.6.1.1
   0.0407333 prot_Q6BZZ9 [cytoplasm] + 2-oxoglutarate [mitochondrion] + erythro-4-hydroxy-L-glutamic acid [mitochondrion] -> 4-hydroxy-2-oxoglutarate [mitochondrion] + L-glutamate [mitochondrion]
   Genes: YALI0F29337g
   Note: Reaction included due to orthology with S. cerevisiae gene

9. L-alanine transaminase (reversible), EC 2.6.1.2
   1.76119 prot_Q6CA32 [cytoplasm] + L-glutamate [mitochondrion] + pyruvate [mitochondrion] -> 2-oxoglutarate [mitochondrion] + L-alanine [mitochondrion]
   Genes: YALI0D06325g
   Note: Reaction included due to orthology and bidirectional BLAST with S. cerevisiae gene, added by getModelFromHomology

10. N-acteylglutamate synthase, EC 2.3.1.1, 2.3.1.35
   57.8927 prot_Q6C627 [cytoplasm] + acetyl-CoA [mitochondrion] + L-glutamate [mitochondrion] -> CoA [mitochondrion] + H+ [mitochondrion] + N-acetyl-L-glutamate [mitochondrion]
   Genes: YALI0E13057g
   Note: Reaction included due to bidirectional BLAST with S. cerevisiae gene, added by getModelFromHomology

11. ornithine transacetylase, EC 2.3.1.1, 2.3.1.35
   2.09867 prot_Q6C627 [cytoplasm] + L-glutamate [mitochondrion] + N(2)-acetyl-L-ornithine [mitochondrion] -> N-acetyl-L-glutamate [mitochondrion] + ornithine [mitochondrion]
   Genes: YALI0E13057g
   Note: Reaction included due to bidirectional BLAST with S. cerevisiae gene, added by getModelFromHomology

12. allophanate hydrolase, EC 3.5.1.54, 6.3.4.6
   5.50535 prot_Q6CEM0 + 3 H+ + H2O + urea-1-carboxylic acid -> 2 ammonium + 2 CO2  (cytoplasm)
   Genes: YALI0B14619g

13. allophanate hydrolase, EC 3.5.1.54, 6.3.4.6
   0.111111 prot_Q6C6Q4 + 3 H+ + H2O + urea-1-carboxylic acid -> 2 ammonium + 2 CO2  (cytoplasm)
   Genes: YALI0E07271g

14. allophanate hydrolase, EC 3.5.1.54, 6.3.4.6
   0.263333 prot_Q6C3G2 + 3 H+ + H2O + urea-1-carboxylic acid -> 2 ammonium + 2 CO2  (cytoplasm)
   Genes: YALI0E35156g

15. arginase, EC 3.5.3.1
   34.6492 prot_Q6C6P6 + H2O + L-arginine -> ornithine + urea  (cytoplasm)
   Genes: YALI0E07535g
   Note: Reaction included due to orthology and bidirectional BLAST with S. cerevisiae gene, added by getModelFromHomology

16. ornithine carbamoyltransferase, EC 2.1.3.3
   0.00295515 prot_Q6C924 + carbamoyl phosphate + ornithine -> H+ + L-citrulline + phosphate  (cytoplasm)
   Genes: YALI0D14894g
   Note: Reaction included due to orthology and bidirectional BLAST with S. cerevisiae gene, added by getModelFromHomology

17. argininosuccinate synthase, EC 6.3.4.5
   0.787012 prot_standard + ATP + L-aspartate + L-citrulline -> (N(omega)-L-arginino)succinic acid + AMP + diphosphate + H+  (cytoplasm)
   Evidence: PMID 35347
   Note: Identified by MENECO to produce biomass components

18. argininosuccinate lyase, EC 4.3.2.1
   0.00493496 prot_Q6C7P9 + (N(omega)-L-arginino)succinic acid -> fumarate + L-arginine  (cytoplasm)
   Genes: YALI0D26367g
   Note: Reaction included due to orthology and bidirectional BLAST with S. cerevisiae gene, added by getModelFromHomology

19. argininosuccinate lyase (reversible), EC 4.3.2.1
   0.00493496 prot_Q6C7P9 + fumarate + L-arginine -> (N(omega)-L-arginino)succinic acid  (cytoplasm)
   Genes: YALI0D26367g
   Note: Reaction included due to orthology and bidirectional BLAST with S. cerevisiae gene, added by getModelFromHomology

20. argininosuccinate synthase (reversible), EC 6.3.4.5
   0.787012 prot_standard + (N(omega)-L-arginino)succinic acid + AMP + diphosphate + H+ -> ATP + L-aspartate + L-citrulline  (cytoplasm)
   Evidence: PMID 35347
   Note: Identified by MENECO to produce biomass components

21. aspartate transaminase, EC 2.6.1.1
   0.0249413 prot_Q6CFZ7 + 2-oxoglutarate + L-aspartate -> L-glutamate + oxaloacetate  (cytoplasm)
   Genes: YALI0B02178g
   Evidence: PMID 1859361
   Note: Reaction included due to bidirectional BLAST with S. cerevisiae gene, added by getModelFromHomology

22. aspartate transaminase (reversible), EC 2.6.1.1
   0.0197297 prot_Q6CFZ7 + L-glutamate + oxaloacetate -> 2-oxoglutarate + L-aspartate  (cytoplasm)
   Genes: YALI0B02178g
   Evidence: PMID 1859361
   Note: Reaction included due to bidirectional BLAST with S. cerevisiae gene, added by getModelFromHomology

23. aspartate transaminase, EC 2.6.1.1
   0.0247474 prot_Q6BZZ9 + 2-oxoglutarate + L-aspartate -> L-glutamate + oxaloacetate  (cytoplasm)
   Genes: YALI0F29337g
   Evidence: PMID 1859361
   Note: Reaction included due to bidirectional BLAST with S. cerevisiae gene, added by getModelFromHomology

24. aspartate transaminase (reversible), EC 2.6.1.1
   0.0195763 prot_Q6BZZ9 + L-glutamate + oxaloacetate -> 2-oxoglutarate + L-aspartate  (cytoplasm)
   Genes: YALI0F29337g
   Evidence: PMID 1859361
   Note: Reaction included due to bidirectional BLAST with S. cerevisiae gene, added by getModelFromHomology

25. glutamate dehydrogenase (NADP), EC 1.4.1.4
   0.000483867 prot_Q6C1A9 + 2-oxoglutarate + ammonium + H+ + NADPH -> H2O + L-glutamate + NADP(+)  (cytoplasm)
   Genes: YALI0F17820g
   Note: Reaction included due to orthology and bidirectional BLAST with S. cerevisiae gene, added by getModelFromHomology

26. glutamate dehydrogenase (NAD), EC 1.4.1.2
   1.29872 prot_Q6C6H1 + H2O + L-glutamate + NAD -> 2-oxoglutarate + ammonium + H+ + NADH  (cytoplasm)
   Genes: YALI0E09603g
   Evidence: PMID 14554197
   Note: Reaction included due to orthology and bidirectional BLAST with S. cerevisiae gene, added by getModelFromHomology

27. L-erythro-4-hydroxyglutamate:2-oxoglutarate aminotransferase, EC 2.6.1.1
   0.0410524 prot_Q6CFZ7 + 2-oxoglutarate + erythro-4-hydroxy-L-glutamic acid -> 4-hydroxy-2-oxoglutarate + L-glutamate  (cytoplasm)
   Genes: YALI0B02178g
   Note: Reaction included due to bidirectional BLAST with S. cerevisiae gene, added by getModelFromHomology

28. glutamine synthetase, EC 6.3.1.2
   0.214606 prot_Q6C3E0 + ammonium + ATP + L-glutamate -> ADP + H+ + L-glutamine + phosphate  (cytoplasm)
   Genes: YALI0F00506g
   Evidence: PMID 9611819
   Note: Reaction included due to bidirectional BLAST with S. cerevisiae gene, added by getModelFromHomology

29. L-erythro-4-hydroxyglutamate:2-oxoglutarate aminotransferase, EC 2.6.1.1
   0.0407333 prot_Q6BZZ9 + 2-oxoglutarate + erythro-4-hydroxy-L-glutamic acid -> 4-hydroxy-2-oxoglutarate + L-glutamate  (cytoplasm)
   Genes: YALI0F29337g
   Note: Reaction included due to bidirectional BLAST with S. cerevisiae gene, added by getModelFromHomology

30. urea carboxylase, EC 3.5.1.54, 6.3.4.6
   5.50535 prot_Q6CEM0 + ATP + bicarbonate + urea -> ADP + H+ + phosphate + urea-1-carboxylic acid  (cytoplasm)
   Genes: YALI0B14619g

31. urea carboxylase, EC 3.5.1.54, 6.3.4.6
   0.111111 prot_Q6C6Q4 + ATP + bicarbonate + urea -> ADP + H+ + phosphate + urea-1-carboxylic acid  (cytoplasm)
   Genes: YALI0E07271g

32. urea carboxylase, EC 3.5.1.54, 6.3.4.6
   0.263333 prot_Q6C3G2 + ATP + bicarbonate + urea -> ADP + H+ + phosphate + urea-1-carboxylic acid  (cytoplasm)
   Genes: YALI0E35156g

33. aspartate transaminase, EC 2.6.1.1
   0.0249413 prot_Q6CFZ7 [cytoplasm] + 2-oxoglutarate [peroxisome] + L-aspartate [peroxisome] -> L-glutamate [peroxisome] + oxaloacetate [peroxisome]
   Genes: YALI0B02178g
   Evidence: PMID 9288922
   Note: Reaction included due to bidirectional BLAST with S. cerevisiae gene, added by getModelFromHomology

34. aspartate transaminase (reversible), EC 2.6.1.1
   0.0197297 prot_Q6CFZ7 [cytoplasm] + L-glutamate [peroxisome] + oxaloacetate [peroxisome] -> 2-oxoglutarate [peroxisome] + L-aspartate [peroxisome]
   Genes: YALI0B02178g
   Evidence: PMID 9288922
   Note: Reaction included due to bidirectional BLAST with S. cerevisiae gene, added by getModelFromHomology

35. aspartate transaminase, EC 2.6.1.1
   0.0247474 prot_Q6BZZ9 [cytoplasm] + 2-oxoglutarate [peroxisome] + L-aspartate [peroxisome] -> L-glutamate [peroxisome] + oxaloacetate [peroxisome]
   Genes: YALI0F29337g
   Evidence: PMID 9288922
   Note: Reaction included due to bidirectional BLAST with S. cerevisiae gene, added by getModelFromHomology

36. aspartate transaminase (reversible), EC 2.6.1.1
   0.0195763 prot_Q6BZZ9 [cytoplasm] + L-glutamate [peroxisome] + oxaloacetate [peroxisome] -> 2-oxoglutarate [peroxisome] + L-aspartate [peroxisome]
   Genes: YALI0F29337g
   Evidence: PMID 9288922
   Note: Reaction included due to bidirectional BLAST with S. cerevisiae gene, added by getModelFromHomology

37. L-erythro-4-hydroxyglutamate:2-oxoglutarate aminotransferase, EC 2.6.1.1
   0.0410524 prot_Q6CFZ7 [cytoplasm] + 2-oxoglutarate [peroxisome] + erythro-4-hydroxy-L-glutamic acid [peroxisome] -> 4-hydroxy-2-oxoglutarate [peroxisome] + L-glutamate [peroxisome]
   Genes: YALI0B02178g
   Note: Reaction included due to bidirectional BLAST with S. cerevisiae gene, added by getModelFromHomology

38. tyrosine transaminase, EC 2.6.1.1
   0.0197297 prot_Q6CFZ7 [cytoplasm] + 3-(4-hydroxyphenyl)pyruvate [peroxisome] + L-glutamate [peroxisome] -> 2-oxoglutarate [peroxisome] + L-tyrosine [peroxisome]
   Genes: YALI0B02178g
   Note: Reaction included due to bidirectional BLAST with S. cerevisiae gene, added by getModelFromHomology

39. L-erythro-4-hydroxyglutamate:2-oxoglutarate aminotransferase, EC 2.6.1.1
   0.0407333 prot_Q6BZZ9 [cytoplasm] + 2-oxoglutarate [peroxisome] + erythro-4-hydroxy-L-glutamic acid [peroxisome] -> 4-hydroxy-2-oxoglutarate [peroxisome] + L-glutamate [peroxisome]
   Genes: YALI0F29337g
   Note: Reaction included due to bidirectional BLAST with S. cerevisiae gene, added by getModelFromHomology

40. tyrosine transaminase, EC 2.6.1.1
   0.0195763 prot_Q6BZZ9 [cytoplasm] + 3-(4-hydroxyphenyl)pyruvate [peroxisome] + L-glutamate [peroxisome] -> 2-oxoglutarate [peroxisome] + L-tyrosine [peroxisome]
   Genes: YALI0F29337g
   Note: Reaction included due to bidirectional BLAST with S. cerevisiae gene, added by getModelFromHomology

Genes: YALI0B17666g, YALI0D22847g, YALI0B14619g, YALI0E07271g, YALI0E35156g, YALI0E07535g, YALI0D26367g, YALI0B02178g, YALI0F29337g, YALI0E09603g, YALI0F17820g, YALI0F00506g, YALI0D06325g, YALI0E13057g, YALI0D14894g

Subsystem: Arginine biosynthesis